Complex alcohol metabolism in Saccharomyces cerevisiae S288C
Subsystem of Model Exported from COBRA Toolbox (hongzhonglu/yeast_GEM_multi_omics_analysis), a genome-scale metabolic model of Saccharomyces cerevisiae S288C. It holds 9 reactions and 12 genes.

- 3-methyl-2-oxobutanoate + H+ => CO2 + isobutyraldehyde in the cytoplasm. 3-methyl-2-oxobutanoate decarboxylase, encoded by PDC6 or PDC1 or PDC5.
- H+ + isobutyraldehyde + NADH => isobutanol + NAD in the cytoplasm. aldehyde dehydrogenase (isobutyl alcohol, NAD), encoded by ADH5 or SFA1 or ADH1.
- (S)-3-methyl-2-oxopentanoate + H+ => 2-methylbutanal + CO2 in the cytoplasm. 3-methyl-2-oxopentanoate decarboxylase, encoded by THI3 or PDC6 or PDC1 or PDC5.
- 2-methylbutanal + H+ + NADH => 2-methylbutanol + NAD in the cytoplasm. aldehyde dehydrogenase (2-methylbutanol, NAD), encoded by ADH5 or SFA1 or ADH1.
- 2-methylbutanal + H+ + NADPH => 2-methylbutanol + NADP(+) in the cytoplasm. aldehyde dehydrogenase (2-methylbutanol, NADP), encoded by ADH7 or YPR1 or ADH6.
- 2-methylbutanal + H+ + NADH => 2-methylbutanol + NAD in the cytoplasm. aldehyde dehydrogenase (2-methylbutanol, NAD), encoded by ADH4 or ADH3.
- 3-methylbutanal + H+ + NADH => isoamylol + NAD in the cytoplasm. aldehyde dehydrogenase (isoamyl alcohol, NAD), encoded by ADH5 or SFA1 or ADH1. MetaNetX ID curated (PR #220)
- 3-methylbutanal + H+ + NADH => isoamylol + NAD in the cytoplasm. aldehyde dehydrogenase (isoamyl alcohol, NAD), encoded by ADH4 or ADH3. MetaNetX ID curated (PR #220)
- H+ + isobutyraldehyde + NADH => isobutanol + NAD in the cytoplasm. aldehyde dehydrogenase (isobutyl alcohol, NAD), encoded by ADH4 or ADH3.